One subsystem of NausubeliERTm2 (maureencarey/paradigm), a genome-scale metabolic model of an organism or community that the file does not name: 3 reactions and 2 genes.
The model file names no subsystems; reactions are grouped by the subsystem or pathway that their identifiers have in BiGG, VMH, KEGG or MetaCyc, so a group may be only a fragment of its pathway.

reaction | equation | compartment | EC | gene rule | PMID
Acetyl-CoA synthetase | Acetate + ATP + Coenzyme A -> Acetyl-CoA + AMP + Diphosphate | cytosol | 6.2.1.1 | NERG_02343-t26_1-p1 | -
D-lactate dehydrogenase | D-Lactate + Nicotinamide adenine dinucleotide -> H+ + Nicotinamide adenine dinucleotide - reduced + Pyruvate | cytosol | 1.1.1.28 | - | -
Pyruvate flavodoxin oxidoreductase | Coenzyme A + Flavodoxin (oxidized) - obsolete + H+ + Pyruvate -> Acetyl-CoA + CO2 + Flavodoxin (reduced) - obsolete | cytosol | 1.2.7.-, 1.2.7.1 | NERG_00731-t26_1-p1 | -

Subsystem: Pyruvate metabolism